One subsystem of AGORA2 Streptococcus pneumoniae GA54644, a genome-scale metabolic model of Streptococcus pneumoniae GA54644, version 2.01: 11 reactions and 9 genes.

reaction | equation | compartment | EC | gene rule | PMID
3,4-Dihydroxy-2-butanone-4-phosphate synthase | D-ribulose 5-phosphate(2-) => 3,4-dihydroxy-2-butanone 4-phosphate + Formate + H+ | cytosol | 4.1.99.12 | 760859.3.170_6.peg | -
riboflavin synthase | 4-(1-D-Ribitylamino)-5-aminouracil + 3,4-dihydroxy-2-butanone 4-phosphate => 6,7-Dimethyl-8-(1-D-ribityl)lumazine + 2 H2O + phosphate | cytosol | 2.5.1.9 | 760859.3.169_8.peg | -
riboflavin synthase | 2 6,7-Dimethyl-8-(1-D-ribityl)lumazine => 4-(1-D-Ribitylamino)-5-aminouracil + Riboflavin | cytosol | 2.5.1.9 | 760859.3.171_10.peg | -
Riboflavin Kinase | ATP + Riboflavin => ADP + FMN + H+ | cytosol | 2.7.1.26 | 760859.3.1111_17_19.peg | -
FMN Adenylyltransferase | ATP + FMN + H+ => FAD + Diphosphate | cytosol | 2.7.7.2 | 760859.3.1111_17_19.peg | -
diaminohydroxyphosphoribosylaminopryrimidine deaminase (25drapp) | 2,5-Diamino-6-(ribosylamino)-4-(3H)-pyrimidinone 5-phosphate + H2O + H+ => 5-Amino-6-(5-phosphoribosylamino)uracil + Ammonium | cytosol | 3.5.4.26 | 760859.3.172_2_5.peg | -
5-amino-6-(5-phosphoribosylamino)uracil reductase | 5-Amino-6-(5-phosphoribosylamino)uracil + H+ + NADPH => 5-Amino-6-(5-phosphoribitylamino)uracil + NADP+ | cytosol | 1.1.1.193 | 760859.3.172_2_5.peg | -
Ferroxidase | 4 Fe2+ + 4 H+ + O2 => 4 Fe3+ + 2 H2O | cytosol | 1.16.3.1 | SPAR118_RS10960 | -
GTP cyclohydrolase II | GTP + 3 H2O => 2,5-Diamino-6-hydroxy-4-(5-phosphoribosylamino)-pyrimidine + Formate + 2 H+ + Diphosphate | cytosol | 3.5.4.25 | 760859.3.170_6.peg | -
diaminohydroxyphosphoribosylaminopyrimidine deaminase | 2,5-Diamino-6-hydroxy-4-(5-phosphoribosylamino)-pyrimidine + H2O + H+ => 5-Amino-6-(5-phosphoribosylamino)uracil + Ammonium | cytosol | 3.5.4.26 | SPAR118_RS04410 and SPAR118_RS04410 | -
GTP diphosphokinase | ATP + GTP => AMP + Guanosine 3-diphosphate 5-triphosphate + H+ | cytosol | 2.7.6.5 | SPAR118_RS11230 or SPAR118_RS08700 | -

Subsystem: Vitamin B2 metabolism